AGORA2 Lactobacillus gasseri CECT 5714: Nucleotide sugar metabolism
Organism: Lactobacillus gasseri CECT 5714
5 reactions and 10 genes.
Reactions are grouped by the subsystem they have in other AGORA2 strains.

1. CDP-3,6-dideoxy-D-glucose 2-epimerase
   CDP-3,6-dideoxy-D-glucose <-> CDP-3,6-dideoxy-D-mannose  (cytoplasm)
   Genes: A131_RS02635 or WP_003647585.1

2. Glucose-1-Phosphate Thymidylyltransferase, EC 2.7.7.24
   dTTP + D-Glucose 1-phosphate + H+ -> dTDP-glucose(2-) + Diphosphate  (cytoplasm)
   Genes: A131_RS07140 or WP_003647167.1
   MetaNetX MNXR69063

3. DTDPglucose 4, 6-Dehydratase, EC 4.2.1.46
   dTDP-glucose(2-) -> dTDP-4-dehydro-6-deoxy-alpha-D-glucose(2-) + H2O  (cytoplasm)
   Genes: A131_RS07145 or WP_035423092.1
   MetaNetX MNXR5009

4. ADP:D-ribose-5-phosphate adenylyltransferase
   ADP + H+ + alpha-D-Ribose 5-phosphate <-> ADPribose + phosphate  (cytoplasm)
   Genes: A131_RS05260 or WP_003646836.1

5. ATP:D-ribose-5-phosphate 1-phosphotransferase
   ATP + alpha-D-Ribose 5-phosphate <-> ADP + H+ + D-Ribose 1,5-bisphosphate  (cytoplasm)
   Genes: WP_003647062.1 or A131_RS07700

Genes: A131_RS02635, WP_003647585.1, A131_RS07140, WP_003647167.1, A131_RS05260, WP_003646836.1, WP_003647062.1, A131_RS07700, A131_RS07145, WP_035423092.1